Metabolic pathways - Pseudorhizobium flavum (part 7 of 8)
KEGG pathway rfv01100
Organism: Pseudorhizobium flavum (Prokaryotes > Bacteria > Alphaproteobacteria > Pseudorhizobium)
The steps and any description are KEGG's general ones. This genome's genes are matched to them by orthology.
Only part of this genome's gene assignments is listed here.

Further reactions:
- N-Acetyl-D-glucosamine <=> N-Acetyl-alpha-D-glucosamine 1-phosphate. N-Acetyl-D-glucosamine + ATP <=> N-Acetyl-alpha-D-glucosamine 1-phosphate + ADP (R08968, EC 2.7.1.162, 2.7.1.-). Catalysed by N-acetylmuramate 1-kinase: RFYW14_03741.
- Chitobiose <=> N-Acetyl-D-glucosamine. Chitobiose + H2O <=> 2 N-Acetyl-D-glucosamine (R00022, EC 3.2.1.52). Catalysed by beta-N-acetylhexosaminidase: RFYW14_01631.
- Uroporphyrinogen I <=> Coproporphyrinogen I. Uroporphyrinogen I <=> Coproporphyrinogen I + 4 CO2 (R04972, EC 4.1.1.37). Catalysed by uroporphyrinogen decarboxylase: RFYW14_03713.
- Heme <=> Heme O. Heme + H2O + trans,trans-Farnesyl diphosphate <=> Heme O + Diphosphate (R07411, EC 2.5.1.141). Catalysed by heme o synthase: RFYW14_00810.
- Heme O <=> Heme A. Heme O + H2O + 2 Acceptor <=> Heme A + 2 Reduced acceptor (R07412, EC 1.17.99.9). Catalysed by heme a synthase: RFYW14_01407.
- Hydroxyproline <=> L-1-Pyrroline-3-hydroxy-5-carboxylate. Hydroxyproline + NAD+ <=> L-1-Pyrroline-3-hydroxy-5-carboxylate + NADH + H+ (R03291, EC 1.5.1.2). Catalysed by pyrroline-5-carboxylate reductase: RFYW14_02354.
- Hydroxyproline <=> L-1-Pyrroline-3-hydroxy-5-carboxylate. Hydroxyproline + NADP+ <=> L-1-Pyrroline-3-hydroxy-5-carboxylate + NADPH + H+ (R03293, EC 1.5.1.2). Catalysed by pyrroline-5-carboxylate reductase: RFYW14_02354.
- alpha-D-Ribose 1-phosphate <=> D-Ribose 5-phosphate (R01057, EC 5.4.2.2, 5.4.2.7). Catalysed by phosphoglucomutase: RFYW14_02841; phosphopentomutase: RFYW14_00132.
- UMP <=> UTP. UTP + H2O <=> UMP + Diphosphate (R00662, EC 3.6.1.9). Catalysed by nucleoside triphosphate diphosphatase: RFYW14_01699.
- UMP <=> Uridine. UMP + H2O <=> Uridine + Orthophosphate (R00963, EC 3.1.3.5). Catalysed by 5'/3'-nucleotidase: RFYW14_01639; 5'-nucleotidase / UDP-sugar diphosphatase: RFYW14_02815.
- UMP <=> Uracil. UMP + Diphosphate <=> Uracil + 5-Phospho-alpha-D-ribose 1-diphosphate (R00966, EC 2.4.2.9). Catalysed by uracil phosphoribosyltransferase: RFYW14_00130.
- Riboflavin <=> FMN. FMN + H2O <=> Riboflavin + Orthophosphate (R00548, EC 3.1.3.2). Catalysed by tartrate-resistant acid phosphatase type 5: cpdA (RFYW14_01899).
- Thiamin diphosphate <=> Thiamin triphosphate. Thiamin diphosphate + ADP <=> Thiamin triphosphate + AMP (R11319, EC 2.7.4.3). Catalysed by adenylate kinase: RFYW14_01559.
- Inositol 1-phosphate <=> myo-Inositol. Inositol 1-phosphate + H2O <=> myo-Inositol + Orthophosphate (R01185, EC 3.1.3.25). Catalysed by myo-inositol-1(or 4)-monophosphatase: RFYW14_00725, RFYW14_02747, RFYW14_03258.
- myo-Inositol <=> 2,4,6/3,5-Pentahydroxycyclohexanone. myo-Inositol + NAD+ <=> 2,4,6/3,5-Pentahydroxycyclohexanone + NADH + H+ (R01183, EC 1.1.1.18). Catalysed by myo-inositol 2-dehydrogenase / D-chiro-inositol 1-dehydrogenase: RFYW14_03248.
- 2,4,6/3,5-Pentahydroxycyclohexanone <=> 3D-3,5/4-Trihydroxycyclohexane-1,2-dione. 2,4,6/3,5-Pentahydroxycyclohexanone <=> 3D-3,5/4-Trihydroxycyclohexane-1,2-dione + H2O (R02782, EC 4.2.1.44). Catalysed by inosose dehydratase: RFYW14_03252.
- 3D-3,5/4-Trihydroxycyclohexane-1,2-dione <=> 5-Deoxy-D-glucuronate. 3D-3,5/4-Trihydroxycyclohexane-1,2-dione + H2O <=> 5-Deoxy-D-glucuronate (R08603, EC 3.7.1.22). Catalysed by 3D-(3,5/4)-trihydroxycyclohexane-1,2-dione acylhydrolase (decyclizing): RFYW14_03251.
- 5-Deoxy-D-glucuronate <=> 2-Deoxy-5-keto-D-gluconic acid (R08503, EC 5.3.1.30). Catalysed by 5-deoxy-glucuronate isomerase: RFYW14_03253.
- Menaquinone <=> Menaquinol. Menaquinone + H+ + NADH <=> Menaquinol + NAD+ (R02964, EC 1.6.5.2). Catalysed by NAD(P)H dehydrogenase (quinone): RFYW14_01586.
- 4-Hydroxybenzoate <=> 3,4-Dihydroxybenzoate. 4-Hydroxybenzoate + Oxygen + NADPH + H+ <=> 3,4-Dihydroxybenzoate + NADP+ + H2O (R01298, EC 1.14.13.2). Catalysed by p-hydroxybenzoate 3-monooxygenase: RFYW14_03641.
- 2-Polyprenyl-6-methoxy-1,4-benzoquinone <=> 2-Polyprenyl-3-methyl-6-methoxy-1,4-benzoquinone. 2-Polyprenyl-6-methoxy-1,4-benzoquinone + S-Adenosyl-L-methionine <=> 2-Polyprenyl-3-methyl-6-methoxy-1,4-benzoquinone + S-Adenosyl-L-homocysteine (R08774). Catalysed by demethylmenaquinone methyltransferase / 2-methoxy-6-polyprenyl-1,4-benzoquinol methylase: RFYW14_00276.
- Links Ubiquinol and Ubiquinone. 2 Ubiquinol + Oxygen + 4 H+ <=> 2 Ubiquinone + 2 H2O + 4 H+ (R11325, EC 7.1.1.7). Catalysed by cytochrome bd ubiquinol oxidase subunit I: RFYW14_03040; cytochrome bd ubiquinol oxidase subunit II: RFYW14_03041.
- Carboxynorspermidine <=> Norspermidine. Carboxynorspermidine <=> Norspermidine + CO2 (R09082, EC 4.1.1.96). Catalysed by carboxynorspermidine decarboxylase: RFYW14_03078.
- meso-2,6-Diaminoheptanedioate <=> UDP-N-acetylmuramoyl-L-alanyl-gamma-D-glutamyl-meso-2,6-diaminopimelate. ATP + UDP-N-acetylmuramoyl-L-alanyl-D-glutamate + meso-2,6-Diaminoheptanedioate <=> ADP + Orthophosphate + UDP-N-acetylmuramoyl-L-alanyl-gamma-D-glutamyl-meso-2,6-diaminopimelate (R02788, EC 6.3.2.13). Catalysed by UDP-N-acetylmuramoyl-L-alanyl-D-glutamate--2,6-diaminopimelate ligase: RFYW14_02231.
- UDP-N-acetylmuramoyl-L-alanyl-gamma-D-glutamyl-meso-2,6-diaminopimelate <=> UDP-N-acetylmuramoyl-L-alanyl-D-glutamyl-6-carboxy-L-lysyl-D-alanyl-D-alanine. ATP + UDP-N-acetylmuramoyl-L-alanyl-gamma-D-glutamyl-meso-2,6-diaminopimelate + D-Alanyl-D-alanine <=> ADP + Orthophosphate + UDP-N-acetylmuramoyl-L-alanyl-D-glutamyl-6-carboxy-L-lysyl-D-alanyl-D-alanine (R04617, EC 6.3.2.10). Catalysed by UDP-N-acetylmuramoyl-tripeptide--D-alanyl-D-alanine ligase: RFYW14_02230.
- UDP-N-acetylmuramoyl-L-alanyl-D-glutamyl-6-carboxy-L-lysyl-D-alanyl-D-alanine <=> Undecaprenyl-diphospho-N-acetylmuramoyl-L-alanyl-D-glutamyl-meso-2,6-diaminopimeloyl-D-alanyl-D-alanine. UDP-N-acetylmuramoyl-L-alanyl-D-glutamyl-6-carboxy-L-lysyl-D-alanyl-D-alanine + di-trans,poly-cis-Undecaprenyl phosphate <=> UMP + Undecaprenyl-diphospho-N-acetylmuramoyl-L-alanyl-D-glutamyl-meso-2,6-diaminopimeloyl-D-alanyl-D-alanine (R05630, EC 2.7.8.13). Catalysed by phospho-N-acetylmuramoyl-pentapeptide-transferase: RFYW14_02229.
- Undecaprenyl-diphospho-N-acetylmuramoyl-L-alanyl-D-glutamyl-meso-2,6-diaminopimeloyl-D-alanyl-D-alanine <=> Undecaprenyl-diphospho-N-acetylmuramoyl-(N-acetylglucosamine)-L-alanyl-D-glutamyl-meso-2,6-diaminopimeloyl-D-alanyl-D-alanine. Undecaprenyl-diphospho-N-acetylmuramoyl-L-alanyl-D-glutamyl-meso-2,6-diaminopimeloyl-D-alanyl-D-alanine + UDP-N-acetyl-alpha-D-glucosamine <=> Undecaprenyl-diphospho-N-acetylmuramoyl-(N-acetylglucosamine)-L-alanyl-D-glutamyl-meso-2,6-diaminopimeloyl-D-alanyl-D-alanine + UDP (R05032, EC 2.4.1.227). Catalysed by UDP-N-acetylglucosamine--N-acetylmuramyl-(pentapeptide) pyrophosphoryl-undecaprenol N-acetylglucosamine transferase: RFYW14_02226.
- UDP-glucose <=> D-Glucose 1-phosphate. UDP-glucose + H2O <=> UMP + D-Glucose 1-phosphate (R00287, EC 3.6.1.9). Catalysed by nucleoside triphosphate diphosphatase: RFYW14_01699.
- Sucrose <=> D-Glucose + D-Fructose. Sucrose + H2O <=> D-Fructose + D-Glucose (R00801, EC 3.2.1.10, 3.2.1.20). Catalysed by oligo-1,6-glucosidase: RFYW14_03653; alpha-glucosidase: RFYW14_00541, RFYW14_02454.
- UDP-glucose <=> alpha,alpha'-Trehalose 6-phosphate. UDP-glucose + alpha-D-Glucose 6-phosphate <=> UDP + alpha,alpha'-Trehalose 6-phosphate (R02737, EC 2.4.1.15). Catalysed by trehalose 6-phosphate synthase: RFYW14_00268.
- alpha,alpha'-Trehalose 6-phosphate <=> alpha,alpha-Trehalose. alpha,alpha'-Trehalose 6-phosphate + H2O <=> alpha,alpha-Trehalose + Orthophosphate (R02778, EC 3.1.3.12). Catalysed by trehalose 6-phosphate phosphatase: RFYW14_00269.
- UDP-glucose <=> Cellulose. UDP-glucose + Cellulose <=> UDP + Cellulose (R02889, EC 2.4.1.12). Catalysed by cellulose synthase (UDP-forming): RFYW14_00171.
- Cellobiose <=> D-Glucose. Cellobiose + H2O <=> 2 D-Glucose (R00306, EC 3.2.1.21). Catalysed by beta-glucosidase: RFYW14_02901.
- Cellodextrin <=> Cellobiose. Cellodextrin + (n-2) H2O <=> (n-2) D-Glucose + Cellobiose (R02887, EC 3.2.1.21). Catalysed by beta-glucosidase: RFYW14_02901.
- beta-D-Glucoside <=> D-Glucose. beta-D-Glucoside + H2O <=> D-Glucose + ROH (R03527, EC 3.2.1.21). Catalysed by beta-glucosidase: RFYW14_02901.
- D-Glucuronolactone <=> D-Glucarate. D-Glucuronolactone + NAD+ + 2 H2O <=> D-Glucarate + NADH + H+ (R02957, EC 1.2.1.3). Catalysed by aldehyde dehydrogenase (NAD+): RFYW14_01720, RFYW14_02488, RFYW14_02620.
- O-Succinyl-L-homoserine <=> L-Homocysteine. O-Succinyl-L-homoserine + Hydrogen sulfide <=> L-Homocysteine + Succinate (R01288, EC 2.5.1.-). Catalysed by O-succinylhomoserine sulfhydrylase: RFYW14_00363.
- Indole-3-acetaldehyde <=> Indole-3-acetate. Indole-3-acetaldehyde + NAD+ + H2O <=> Indole-3-acetate + NADH + H+ (R02678, EC 1.2.1.3). Catalysed by aldehyde dehydrogenase (NAD+): RFYW14_01720, RFYW14_02488, RFYW14_02620.
- (Indol-3-yl)acetamide <=> 3-Indoleacetonitrile. (Indol-3-yl)acetamide <=> 3-Indoleacetonitrile + H2O (R04020, EC 4.2.1.84). Catalysed by nitrile hydratase subunit alpha: RFYW14_02170; nitrile hydratase subunit beta: RFYW14_02169.
- Phenylacetyl-CoA <=> Phenylacetic acid. Phenylacetyl-CoA + H2O <=> Phenylacetic acid + CoA (R09840, EC 3.1.2.-). Catalysed by acyl-CoA thioesterase: RFYW14_02140.
- 3-Oxoadipyl-CoA <=> 3-Oxoadipate. Succinyl-CoA + 3-Oxoadipate <=> Succinate + 3-Oxoadipyl-CoA (R02990, EC 2.8.3.6). Catalysed by 3-oxoadipate CoA-transferase, alpha subunit: RFYW14_03626; 3-oxoadipate CoA-transferase, beta subunit: RFYW14_03625.
- Formylanthranilate <=> Anthranilate. Formylanthranilate + H2O <=> Formate + Anthranilate (R00988, EC 3.5.1.9). Catalysed by arylformamidase: RFYW14_00008.
- 3-Hydroxyanthranilate <=> Cinnavalininate. 2 3-Hydroxyanthranilate + 4 Oxygen <=> Cinnavalininate + 2 Superoxide + 2 Hydrogen peroxide + 2 H+ (R02670, EC 1.11.1.6). Catalysed by catalase: RFYW14_00687, RFYW14_04002.
- Nicotinate D-ribonucleotide <=> Nicotinate. Nicotinate D-ribonucleotide + Diphosphate + ADP + Orthophosphate <=> Nicotinate + 5-Phospho-alpha-D-ribose 1-diphosphate + ATP + H2O + H+ (R01724, EC 6.3.4.21). Catalysed by nicotinate phosphoribosyltransferase: RFYW14_00115.
- Nicotinate <=> Nicotinamide. Nicotinamide + H2O <=> Nicotinate + Ammonia (R01268, EC 3.5.1.19). Catalysed by nicotinamidase/pyrazinamidase: RFYW14_02204.
- Nicotinate D-ribonucleotide <=> Deamino-NAD+. Deamino-NAD+ + H2O <=> AMP + Nicotinate D-ribonucleotide (R03004, EC 3.6.1.22, 3.6.1.9). Catalysed by NAD+ diphosphatase: RFYW14_00063; nucleoside triphosphate diphosphatase: RFYW14_01699.
- Nicotinate D-ribonucleotide <=> Nicotinate D-ribonucleoside. Nicotinate D-ribonucleotide + H2O <=> Nicotinate D-ribonucleoside + Orthophosphate (R03346, EC 3.1.3.5). Catalysed by 5'/3'-nucleotidase: RFYW14_01639; 5'-nucleotidase / UDP-sugar diphosphatase: RFYW14_02815.
- Nicotinate D-ribonucleoside <=> Nicotinate. Nicotinate D-ribonucleoside + Orthophosphate <=> Nicotinate + alpha-D-Ribose 1-phosphate + H+ (R02295, EC 2.4.2.1). Catalysed by purine-nucleoside phosphorylase: RFYW14_00126.
- NAD+ <=> NADP+. ATP + NAD+ <=> ADP + NADP+ (R00104, EC 2.7.1.23). Catalysed by NAD+ kinase: RFYW14_01502.
- NAD+ <=> NADP+. NADPH + NAD+ <=> NADP+ + NADH (R00112, EC 1.6.1.1). Catalysed by NAD(P) transhydrogenase: RFYW14_02102.
- NAD+ <=> NADP+. NADPH + NAD+ + H+ <=> NADP+ + NADH + H+ (R13176, EC 7.1.1.1). Catalysed by proton-translocating NAD(P)+ transhydrogenase subunit alpha: RFYW14_02865, RFYW14_02866; proton-translocating NAD(P)+ transhydrogenase subunit beta: RFYW14_02867.
- dGDP <=> dGTP. dGTP + Pyruvate <=> dGDP + Phosphoenolpyruvate (R01858, EC 2.7.1.40). Catalysed by pyruvate kinase: RFYW14_02761.
- dGDP <=> dGMP. ATP + dGMP <=> ADP + dGDP (R02090, EC 2.7.4.8). Catalysed by guanylate kinase: RFYW14_01298.
- dCDP <=> dCMP. ATP + dCMP <=> ADP + dCDP (R01665, EC 2.7.4.25). Catalysed by CMP/dCMP kinase: RFYW14_00043.
- Links Enzyme N6-(lipoyl)lysine + 4-Methyl-2-oxopentanoate and [Dihydrolipoyllysine-residue (2-methylpropanoyl)transferase] S-(3-methylbutanoyl)dihydrolipoyllysine. 4-Methyl-2-oxopentanoate + Enzyme N6-(lipoyl)lysine <=> [Dihydrolipoyllysine-residue (2-methylpropanoyl)transferase] S-(3-methylbutanoyl)dihydrolipoyllysine + CO2 (R01702, EC 1.2.4.4). Catalysed by 2-oxoisovalerate dehydrogenase E1 component subunit alpha: RFYW14_02641; 2-oxoisovalerate dehydrogenase E1 component subunit beta: RFYW14_02640.
- L-Alanine <=> Pyruvate. L-Alanine + NAD+ + H2O <=> Pyruvate + Ammonia + NADH + H+ (R00396, EC 1.4.1.1). Catalysed by alanine dehydrogenase: RFYW14_01600.
- L-Alanine <=> D-Alanine (R00401, EC 5.1.1.1). Catalysed by alanine racemase: RFYW14_01275, RFYW14_04192.
- 2,3-Dihydroxytoluene <=> 2-Hydroxy-6-keto-2,4-heptadienoate. 2,3-Dihydroxytoluene + Oxygen <=> 2-Hydroxy-6-keto-2,4-heptadienoate (R04089, EC 1.13.11.2). Catalysed by catechol 2,3-dioxygenase: RFYW14_01014.
- Formate <=> CO2. Formate + NAD+ <=> H+ + CO2 + NADH (R00519, EC 1.17.1.9). Catalysed by formate dehydrogenase major subunit: RFYW14_03363, RFYW14_03862; formate dehydrogenase iron-sulfur subunit: RFYW14_03364, RFYW14_03861; formate dehydrogenase subunit delta: RFYW14_03361; formate dehydrogenase subunit gamma: RFYW14_03365, RFYW14_03860.
- L-Citrulline <=> L-Arginine. L-Arginine + H2O <=> L-Citrulline + Ammonia (R00552, EC 3.5.3.6). Catalysed by arginine deiminase: RFYW14_04093, RFYW14_04354.
- D-Arginine <=> 5-Guanidino-2-oxopentanoate. D-Arginine + 2-Oxo acid <=> 5-Guanidino-2-oxopentanoate + D-Amino acid (R02924, EC 2.6.1.21). Catalysed by D-alanine transaminase: RFYW14_01693.
- L-Arginine <=> 5-Guanidino-2-oxopentanoate. L-Arginine + Pyruvate <=> 5-Guanidino-2-oxopentanoate + L-Alanine (R08197, EC 2.6.1.84). Catalysed by arginine:pyruvate transaminase: RFYW14_03045.
- Indole <=> L-Tryptophan. L-Serine + Indole <=> L-Tryptophan + H2O (R00674, EC 4.2.1.20). Catalysed by tryptophan synthase alpha chain: RFYW14_03734; tryptophan synthase beta chain: trpB.
- 3-Dehydroshikimate <=> Shikimate. Shikimate + NAD+ <=> 3-Dehydroshikimate + NADH + H+ (R06847, EC 1.1.1.24). Catalysed by quinate/shikimate dehydrogenase (NAD+): RFYW14_00591.
- Pyridoxal phosphate <=> Pyridoxamine phosphate. Pyridoxamine phosphate + H2O + Oxygen <=> Pyridoxal phosphate + Ammonia + Hydrogen peroxide (R00277, EC 1.4.3.5). Catalysed by pyridoxamine 5'-phosphate oxidase: RFYW14_00804.
- Pyridoxamine phosphate <=> Pyridoxamine. ATP + Pyridoxamine <=> ADP + Pyridoxamine phosphate (R02493, EC 2.7.1.35). Catalysed by pyridoxine kinase: RFYW14_03685.
- D-Gluconic acid <=> D-Glucono-1,5-lactone. D-Glucono-1,5-lactone + H2O <=> D-Gluconic acid (R01519, EC 3.1.1.17). Catalysed by gluconolactonase: RFYW14_03238.
- D-Glucono-1,5-lactone <=> D-Glucose. D-Glucose + Ubiquinone <=> D-Glucono-1,5-lactone + Ubiquinol (R06620, EC 1.1.5.2). Catalysed by quinoprotein glucose dehydrogenase: RFYW14_02983, RFYW14_03922.
- D-Gluconic acid <=> 6-Phospho-D-gluconate. ATP + D-Gluconic acid <=> ADP + 6-Phospho-D-gluconate (R01737, EC 2.7.1.12). Catalysed by gluconokinase: RFYW14_00573.
- 2-Dehydro-3-deoxy-D-gluconate <=> (4S)-4,6-Dihydroxy-2,5-dioxohexanoate. 2-Dehydro-3-deoxy-D-gluconate + NAD+ <=> (4S)-4,6-Dihydroxy-2,5-dioxohexanoate + NADH + H+ (R01542, EC 1.1.1.127). Catalysed by 2-dehydro-3-deoxy-D-gluconate 5-dehydrogenase: RFYW14_00051.
- O-Phospho-L-serine <=> L-Cysteine. O-Phospho-L-serine + Hydrogen sulfide <=> L-Cysteine + Orthophosphate (R07274, EC 2.5.1.47). Catalysed by cysteine synthase: RFYW14_00263, RFYW14_01606.
- Thiamine <=> 5-(2-Hydroxyethyl)-4-methylthiazole + 4-Amino-5-hydroxymethyl-2-methylpyrimidine. Thiamine + H2O <=> 4-Amino-5-hydroxymethyl-2-methylpyrimidine + 5-(2-Hydroxyethyl)-4-methylthiazole + H+ (R02133, EC 3.5.99.2). Catalysed by thiaminase (transcriptional activator TenA): RFYW14_03415.
- 4-Amino-5-aminomethyl-2-methylpyrimidine <=> 4-Amino-5-hydroxymethyl-2-methylpyrimidine. 4-Amino-5-aminomethyl-2-methylpyrimidine + H2O <=> 4-Amino-5-hydroxymethyl-2-methylpyrimidine + Ammonia (R09993, EC 3.5.99.2). Catalysed by thiaminase (transcriptional activator TenA): RFYW14_03415.
- Thymine <=> Thymidine. Thymidine + Orthophosphate <=> Thymine + 2-Deoxy-D-ribose 1-phosphate (R01570, EC 2.4.2.4). Catalysed by thymidine phosphorylase: RFYW14_00128, RFYW14_04366.
- Thymidine <=> dTMP. ATP + Thymidine <=> ADP + dTMP (R01567, EC 2.7.1.21). Catalysed by thymidine kinase: RFYW14_02429.
- dTTP <=> dTMP. dTTP + H2O <=> dTMP + Diphosphate (R11323, EC 3.6.1.9). Catalysed by nucleoside triphosphate diphosphatase: RFYW14_01699.
- Thymidine <=> dTMP. dTMP + H2O <=> Thymidine + Orthophosphate (R01569, EC 3.1.3.5, 3.1.3.89). Catalysed by 5'/3'-nucleotidase: RFYW14_01639; 5'-nucleotidase: RFYW14_01246; 5'-nucleotidase / UDP-sugar diphosphatase: RFYW14_02815.
- 3-Hydroxypimeloyl-CoA <=> 3-Oxopimeloyl-CoA. 3-Hydroxypimeloyl-CoA + NAD+ <=> 3-Oxopimeloyl-CoA + NADH + H+ (R05305, EC 1.1.1.35). Catalysed by 3-hydroxyacyl-CoA dehydrogenase / enoyl-CoA hydratase / 3-hydroxybutyryl-CoA epimerase: RFYW14_00399; 3-hydroxyacyl-CoA dehydrogenase: RFYW14_00015, RFYW14_02132.
- Biotin <=> Biotinyl-5'-AMP. ATP + Biotin <=> Diphosphate + Biotinyl-5'-AMP (R01074, EC 6.3.4.15). Catalysed by BirA family transcriptional regulator, biotin operon repressor / biotin---[acetyl-CoA-carboxylase] ligase: RFYW14_01448.
- Biotinyl-5'-AMP <=> Holo-[carboxylase]. Biotinyl-5'-AMP + Apo-[carboxylase] <=> AMP + Holo-[carboxylase] (R05145, EC 6.3.4.15). Catalysed by BirA family transcriptional regulator, biotin operon repressor / biotin---[acetyl-CoA-carboxylase] ligase: RFYW14_01448.
- (S)-Allantoin <=> (R)(-)-Allantoin (R03925, EC 5.1.99.3). Catalysed by allantoin racemase: RFYW14_00916.
- (S)-Ureidoglycine <=> (S)-Ureidoglycolate. (S)-Ureidoglycine + H2O <=> (S)-Ureidoglycolate + Ammonia (R05554, EC 3.5.3.26). Catalysed by (S)-ureidoglycine aminohydrolase: RFYW14_03073.
- (S)-Ureidoglycolate <=> Urea. (S)-Ureidoglycolate <=> Glyoxylate + Urea (R00776, EC 4.3.2.3). Catalysed by ureidoglycolate lyase: RFYW14_02511.
- Urea <=> HCO3-. Urea + 2 H2O <=> HCO3- + 2 Ammonia (R13420, EC 3.5.1.5). Catalysed by urease subunit alpha: ureC (RFYW14_02589); urease subunit beta: RFYW14_02591; urease subunit gamma: ureA (RFYW14_02592).
- HCO3- <=> CO2. HCO3- + H+ <=> CO2 + H2O (R10092, EC 4.2.1.1). Catalysed by carbonic anhydrase: RFYW14_03684; carbonic anhydrase: RFYW14_02017.
- alpha-Maltose 1-phosphate <=> Amylose. alpha-Maltose 1-phosphate + Amylose(n) <=> Orthophosphate + Amylose(n+2) (R09994, EC 2.4.99.16). Catalysed by starch synthase (maltosyl-transferring): RFYW14_02286.
- Starch <=> Dextrin. Starch <=> Dextrin + Maltose (R02112, EC 3.2.1.1). Catalysed by maltose alpha-D-glucosyltransferase / alpha-amylase: RFYW14_02287, RFYW14_02571.
- Maltodextrin <=> Maltose. Maltodextrin + H2O <=> Maltose (R11262, EC 3.2.1.1). Catalysed by maltose alpha-D-glucosyltransferase / alpha-amylase: RFYW14_02287, RFYW14_02571.
- Maltose <=> D-Glucose. Maltose + H2O <=> 2 D-Glucose (R00028, EC 3.2.1.20). Catalysed by alpha-glucosidase: RFYW14_00541, RFYW14_02454.
- Maltose <=> alpha,alpha-Trehalose (R01557, EC 5.4.99.16). Catalysed by maltose alpha-D-glucosyltransferase / alpha-amylase: RFYW14_02287, RFYW14_02571.
- Maltose <=> D-Glucose. Amylose + n D-Glucose <=> n Maltose (R05196, EC 2.4.1.25). Catalysed by 4-alpha-glucanotransferase: RFYW14_00580.
- 4a-Hydroxytetrahydrobiopterin <=> Dihydrobiopterin. 4a-Hydroxytetrahydrobiopterin <=> Dihydrobiopterin + H2O (R04734, EC 4.2.1.96). Catalysed by 4a-hydroxytetrahydrobiopterin dehydratase: RFYW14_03422.
- Tetrahydrobiopterin <=> 7,8-Dihydrobiopterin. Tetrahydrobiopterin + NADP+ <=> 7,8-Dihydrobiopterin + NADPH + H+ (R11765, EC 1.5.1.3). Catalysed by dihydrofolate reductase: RFYW14_02183.
- L-Ornithine <=> L-Proline. L-Ornithine <=> L-Proline + Ammonia (R00671, EC 4.3.1.12). Catalysed by ornithine cyclodeaminase: RFYW14_03635.
- Naringenin <=> Naringenin 7-O-beta-D-glucoside. Naringenin 7-O-beta-D-glucoside + H2O <=> Naringenin + beta-D-Glucose (R13081, EC 3.2.1.21). Catalysed by beta-glucosidase: RFYW14_02901.
- (S)-4-Hydroxymandelonitrile <=> Dhurrin. Dhurrin + H2O <=> (S)-4-Hydroxymandelonitrile + beta-D-Glucose (R10035, EC 3.2.1.21). Catalysed by beta-glucosidase: RFYW14_02901.
- Reduced FMN <=> Prenylated FMNH2. Dimethylallyl phosphate + Reduced FMN <=> Prenylated FMNH2 + Orthophosphate (R11225, EC 2.5.1.129). Catalysed by flavin prenyltransferase: RFYW14_03084.
- Formaldehyde <=> S-(Hydroxymethyl)glutathione. Glutathione + Formaldehyde <=> S-(Hydroxymethyl)glutathione (R06982, EC 4.4.1.22). Catalysed by S-(hydroxymethyl)glutathione synthase: RFYW14_03122.
- S-(Hydroxymethyl)glutathione <=> S-Formylglutathione. S-(Hydroxymethyl)glutathione + NAD+ <=> S-Formylglutathione + NADH + H+ (R06983, EC 1.1.1.284). Catalysed by S-(hydroxymethyl)glutathione dehydrogenase / alcohol dehydrogenase: adhC1.
- S-Formylglutathione <=> Formate. S-Formylglutathione + H2O <=> Formate + Glutathione (R00527, EC 3.1.2.12). Catalysed by S-formylglutathione hydrolase: RFYW14_01777.
- Molybdoenzyme molybdenum cofactor <=> Guanylyl molybdenum cofactor. Molybdoenzyme molybdenum cofactor + GTP <=> Guanylyl molybdenum cofactor + Diphosphate (R11581, EC 2.7.7.77). Catalysed by molybdenum cofactor guanylyltransferase: RFYW14_01977, mobA (RFYW14_03856).
- Molybdoenzyme molybdenum cofactor <=> Cytidylyl molybdenum cofactor. Molybdoenzyme molybdenum cofactor + CTP <=> Cytidylyl molybdenum cofactor + Diphosphate (R11582, EC 2.7.7.76). Catalysed by molybdenum cofactor cytidylyltransferase: RFYW14_01943.
- Propanoate <=> Propanoyl-CoA. ATP + Propanoate + CoA <=> AMP + Diphosphate + Propanoyl-CoA (R00925, EC 6.2.1.1, 6.2.1.17). Catalysed by acetyl-CoA synthetase: RFYW14_03293, RFYW14_03695, RFYW14_04211; propionyl-CoA synthetase: prpE (RFYW14_03700).
- Propanoate <=> Propanoyl phosphate. ATP + Propanoate <=> ADP + Propanoyl phosphate (R01353, EC 2.7.2.1). Catalysed by acetate kinase: RFYW14_04083.
- D-Tagatose 6-phosphate <=> D-Tagatose 1,6-bisphosphate. D-Tagatose 6-phosphate + ATP <=> D-Tagatose 1,6-bisphosphate + ADP (R03236, EC 2.7.1.11). Catalysed by 6-phosphofructokinase 2: RFYW14_03647.
- D-Tagatose 6-phosphate <=> D-Tagatose 1,6-bisphosphate. CTP + D-Tagatose 6-phosphate <=> CDP + D-Tagatose 1,6-bisphosphate (R03237, EC 2.7.1.11). Catalysed by 6-phosphofructokinase 2: RFYW14_03647.
- D-Tagatose 6-phosphate <=> D-Tagatose 1,6-bisphosphate. UTP + D-Tagatose 6-phosphate <=> UDP + D-Tagatose 1,6-bisphosphate (R03238, EC 2.7.1.11). Catalysed by 6-phosphofructokinase 2: RFYW14_03647.
- D-Tagatose 6-phosphate <=> D-Tagatose 1,6-bisphosphate. ITP + D-Tagatose 6-phosphate <=> IDP + D-Tagatose 1,6-bisphosphate (R03239, EC 2.7.1.11). Catalysed by 6-phosphofructokinase 2: RFYW14_03647.
- myo-Inositol 4-phosphate <=> myo-Inositol. myo-Inositol 4-phosphate + H2O <=> myo-Inositol + Orthophosphate (R01186, EC 3.1.3.25). Catalysed by myo-inositol-1(or 4)-monophosphatase: RFYW14_00725, RFYW14_02747, RFYW14_03258.
- Glycerone <=> Glycerol. Glycerol + NAD+ <=> Glycerone + NADH + H+ (R01034, EC 1.1.1.6). Catalysed by glycerol dehydrogenase: RFYW14_03781.
- 4-Aminobutyraldehyde <=> 4-Aminobutanoate. 4-Aminobutyraldehyde + NADP+ + H2O <=> 4-Aminobutanoate + NADPH + H+ (R01986, EC 1.2.1.3). Catalysed by aldehyde dehydrogenase (NAD+): RFYW14_01720, RFYW14_02488, RFYW14_02620.
- 4-Aminobutyraldehyde <=> 4-Aminobutanoate. 4-Aminobutyraldehyde + NAD+ + H2O <=> 4-Aminobutanoate + NADH + H+ (R02549, EC 1.2.1.3). Catalysed by aldehyde dehydrogenase (NAD+): RFYW14_01720, RFYW14_02488, RFYW14_02620.
- Putrescine <=> 4-Aminobutyraldehyde. Putrescine + Pyruvate <=> 4-Aminobutyraldehyde + L-Alanine (R08714, EC 2.6.1.113). Catalysed by putrescine---pyruvate transaminase: RFYW14_01142.
- Carboxyspermidine <=> Spermidine. Carboxyspermidine <=> Spermidine + CO2 (R09081, EC 4.1.1.96). Catalysed by carboxynorspermidine decarboxylase: RFYW14_03078.
- 5-Hydroxy-N-formylkynurenine <=> 5-Hydroxykynurenine. 5-Hydroxy-N-formylkynurenine + H2O <=> 5-Hydroxykynurenine + Formate (R04911, EC 3.5.1.9). Catalysed by arylformamidase: RFYW14_00008.
- 3,4-Dihydroxymandelaldehyde <=> 3,4-Dihydroxyphenylethyleneglycol. 3,4-Dihydroxyphenylethyleneglycol + NAD+ <=> 3,4-Dihydroxymandelaldehyde + NADH + H+ (R04880, EC 1.1.1.1). Catalysed by alcohol dehydrogenase: RFYW14_02315; S-(hydroxymethyl)glutathione dehydrogenase / alcohol dehydrogenase: adhC1; alcohol dehydrogenase, propanol-preferring: RFYW14_02315, RFYW14_00684, RFYW14_03098, RFYW14_04090.
- Creatinine <=> Creatine. Creatinine + H2O <=> Creatine (R01884, EC 3.5.2.10). Catalysed by creatinine amidohydrolase: RFYW14_02873.
- N-Methylhydantoin <=> N-Carbamoylsarcosine. ATP + N-Methylhydantoin + 2 H2O <=> ADP + Orthophosphate + N-Carbamoylsarcosine (R03187, EC 3.5.2.14). Catalysed by N-methylhydantoinase B: RFYW14_04003.
- L-Glutamate 5-semialdehyde <=> L-Glutamate. L-Glutamate 5-semialdehyde + NAD+ + H2O <=> L-Glutamate + NADH + H+ (R00245, EC 1.2.1.88). Catalysed by RHH-type transcriptional regulator, proline utilization regulon repressor / proline dehydrogenase / delta 1-pyrroline-5-carboxylate dehydrogenase: putA.
- 3'-Phosphoadenylyl sulfate <=> Adenylyl sulfate. 3'-Phosphoadenylyl sulfate + H2O <=> Adenylyl sulfate + Orthophosphate (R00508, EC 3.1.3.7). Catalysed by 3'(2'), 5'-bisphosphate nucleotidase: RFYW14_01515.
- Parapyruvate <=> Pyruvate. Parapyruvate <=> 2 Pyruvate (R00008, EC 4.1.3.17). Catalysed by 4-hydroxy-4-methyl-2-oxoglutarate aldolase: RFYW14_03199, RFYW14_04047.
- D-Galactose <=> D-Galactono-1,4-lactone. D-Galactose + NAD+ <=> D-Galactono-1,4-lactone + NADH + H+ (R01094, EC 1.1.1.48). Catalysed by D-galactose 1-dehydrogenase: RFYW14_02297; galactose dehydrogenase: RFYW14_03590.
- D-Galactose <=> D-Galactono-1,4-lactone. D-Galactose + NADP+ <=> D-Galactono-1,4-lactone + NADPH + H+ (R01097, EC 1.1.1.120, 1.1.1.48). Catalysed by D-galactose 1-dehydrogenase: RFYW14_02297; galactose dehydrogenase: RFYW14_03590.
- UDP-L-arabinose <=> UDP-L-arabinofuranose (R09009, EC 5.4.99.9). Catalysed by UDP-galactopyranose mutase: RFYW14_04563.
- sn-Glycerol 3-phosphate <=> Glycerone phosphate. sn-Glycerol 3-phosphate + NAD+ <=> Glycerone phosphate + NADH + H+ (R00842, EC 1.1.1.94). Catalysed by glycerol-3-phosphate dehydrogenase (NAD(P)+): RFYW14_03396.
- sn-Glycerol 3-phosphate <=> Glycerone phosphate. sn-Glycerol 3-phosphate + NADP+ <=> Glycerone phosphate + NADPH + H+ (R00844, EC 1.1.1.94). Catalysed by glycerol-3-phosphate dehydrogenase (NAD(P)+): RFYW14_03396.
- sn-Glycerol 3-phosphate <=> Glycerol. ATP + Glycerol <=> ADP + sn-Glycerol 3-phosphate (R00847, EC 2.7.1.30). Catalysed by glycerol kinase: RFYW14_02482.
- sn-Glycerol 3-phosphate <=> Glycerone phosphate. sn-Glycerol 3-phosphate + FAD <=> Glycerone phosphate + FADH2 (R00848, EC 1.1.5.3). Catalysed by glycerol-3-phosphate dehydrogenase: RFYW14_03066.
- sn-Glycerol 3-phosphate <=> 1-Acyl-sn-glycerol 3-phosphate. Acyl phosphate + sn-Glycerol 3-phosphate <=> 1-Acyl-sn-glycerol 3-phosphate + Orthophosphate (R12241, EC 2.3.1.275). Catalysed by acyl phosphate:glycerol-3-phosphate acyltransferase: RFYW14_01470.
- Acylglycerone phosphate <=> O-Alkylglycerone phosphate. Acylglycerone phosphate + Long-chain alcohol <=> O-Alkylglycerone phosphate + Long-chain acid anion (R04311, EC 2.5.1.26). Catalysed by alkyldihydroxyacetonephosphate synthase: RFYW14_03775, RFYW14_04424.
- 1,2-Diacyl-sn-glycerol <=> Phosphatidate. ATP + 1,2-Diacyl-sn-glycerol <=> ADP + Phosphatidate (R02240, EC 2.7.1.107). Catalysed by diacylglycerol kinase (ATP): RFYW14_01740, RFYW14_04587.
- N-Acetyl-D-glucosamine 6-phosphate <=> D-Glucosamine 6-phosphate. N-Acetyl-D-glucosamine 6-phosphate + H2O <=> D-Glucosamine 6-phosphate + Acetate (R02059, EC 3.5.1.25). Catalysed by N-acetylglucosamine-6-phosphate deacetylase: RFYW14_00029.
- N-Acetyl-D-glucosamine 6-phosphate <=> N-Acetylmuramic acid 6-phosphate. (R)-Lactate + N-Acetyl-D-glucosamine 6-phosphate <=> N-Acetylmuramic acid 6-phosphate + H2O (R08555, EC 4.2.1.126). Catalysed by N-acetylmuramic acid 6-phosphate etherase: RFYW14_00033.
- 5-Dehydro-4-deoxy-D-glucuronate <=> (4S)-4,6-Dihydroxy-2,5-dioxohexanoate (R04383, EC 5.3.1.17). Catalysed by 4-deoxy-L-threo-5-hexosulose-uronate ketol-isomerase: RFYW14_03061, RFYW14_03551.
- 4-Deoxy-L-threo-hex-4-enopyranuronate <=> 5-Dehydro-4-deoxy-D-glucuronate (R13196, EC 4.2.99.25). Catalysed by unsaturated pyranuronate lyase: RFYW14_03062.
- Phosphatidylethanolamine <=> Phosphatidate. Phosphatidylethanolamine + H2O <=> Ethanolamine + Phosphatidate (R02051, EC 3.1.4.4). Catalysed by phospholipase D1/2: RFYW14_00987, RFYW14_03036.
- CDP-diacylglycerol <=> Phosphatidylglycerophosphate. CDP-diacylglycerol + sn-Glycerol 3-phosphate <=> CMP + Phosphatidylglycerophosphate (R01801, EC 2.7.8.5). Catalysed by CDP-diacylglycerol---glycerol-3-phosphate 3-phosphatidyltransferase: pgsA (RFYW14_01319).
- Cardiolipin <=> Phosphatidylglycerol. 2 Phosphatidylglycerol <=> Cardiolipin + Glycerol (R07390, EC 2.7.8.-). Catalysed by cardiolipin synthase A/B: cls (RFYW14_04372).
- D-Glucose 6-phosphate <=> D-Glucose. ATP + D-Glucose <=> ADP + D-Glucose 6-phosphate (R00299, EC 2.7.1.2). Catalysed by glucokinase: RFYW14_00106.
- D-Glucose 6-phosphate <=> D-Fructose 6-phosphate (R00771, EC 5.3.1.9). Catalysed by glucose-6-phosphate isomerase: RFYW14_00341.
- D-Ornithine <=> 5-Amino-2-oxopentanoic acid. D-Ornithine + 2-Oxo acid <=> 5-Amino-2-oxopentanoic acid + D-Amino acid (R02459, EC 2.6.1.21). Catalysed by D-alanine transaminase: RFYW14_01693.
- Glutathione <=> Cys-Gly. Glutathione + H2O <=> Cys-Gly + L-Glutamate (R00494, EC 3.4.19.13). Catalysed by gamma-glutamyltranspeptidase / glutathione hydrolase: RFYW14_01418, RFYW14_03957.
- Cys-Gly <=> Glycine + L-Cysteine. Cys-Gly + H2O <=> L-Cysteine + Glycine (R00899, EC 3.4.11.1, 3.4.11.2). Catalysed by leucyl aminopeptidase: RFYW14_00146, RFYW14_01305; aminopeptidase N: RFYW14_01117.
- Glutathione <=> (5-L-Glutamyl)-L-amino acid. Glutathione + L-Amino acid <=> Cys-Gly + (5-L-Glutamyl)-L-amino acid (R01262, EC 2.3.2.2). Catalysed by gamma-glutamyltranspeptidase / glutathione hydrolase: RFYW14_01418, RFYW14_03957.
